EMBL GEMs Libanicoccus massiliensis Marseille P3237: Lysine biosynthesis
Organism: Libanicoccus massiliensis Marseille P3237
3 reactions and 2 genes.
The model file names no subsystems; reactions are grouped by the subsystem or pathway that their identifiers have in BiGG, VMH, KEGG or MetaCyc, so a group may be only a fragment of its pathway.

1. L-2,3,4,5-tetrahydrodipicolinate N2-acetyltransferase (THPAT), EC 2.3.1.89
   Acetyl-CoA + H2O + 2,3,4,5-Tetrahydrodipicolinate → CoA + N-Acetyl-L-2-amino-6-oxopimelate  (cytosol)
   Genes: WP_073296540.1

2. E N-acetyl-L,L-diaminopimelate aminotransferase (ADAPAT), EC 2.6.1.-
   L-Glutamate + N-Acetyl-L-2-amino-6-oxopimelate ⇌ 2-Oxoglutarate + N6-Acetyl-LL-2,6-diaminoheptanedioate  (cytosol)
   Genes: WP_073296200.1

3. N-acetyl-L,L-diaminopimelate deacetylase (DAPDA), EC 3.5.1.47
   H2O + N6-Acetyl-LL-2,6-diaminoheptanedioate ⇌ LL-2,6-Diaminoheptanedioate + Acetate  (cytosol)